One subsystem of Path2Models BMID000000141921, a genome-scale metabolic model of Butyrivibrio proteoclasticus (strain ATCC 51982 / DSM 14932 / B316): 5 reactions and 6 genes.
The model assigns no subsystems; reactions are grouped by the KEGG pathway of their KEGG reaction, so a group may be only a fragment of its pathway. Arrows are two-way because the pipeline did not curate directions.

1. O3-acetyl-L-serine:hydrogen-sulfide 2-amino-2-carboxyethyltransferase, EC 2.5.1.47, 2.5.1.49, 2.5.1.65, 4.2.99.8
   acetate + L-cysteine zwitterion <-> O-acetyl-L-serine zwitterion + hydrogen sulfide  (intracellular)
   Genes: bpr_I1089 or MetaCyc_GHKV_1112_MONOMER

2. acetyl-CoA:L-serine O-acetyltransferase, EC 2.3.1.30
   CoA + O-acetyl-L-serine zwitterion <-> acetyl-CoA(4-) + L-serine  (intracellular)
   Genes: bpr_I0888 or MetaCyc_GHKV_910_MONOMER

3. hydrogen-sulfide:NADP+ oxidoreductase, EC 1.8.1.2, 1.8.2.2
   3 H2O + 3 NADP(+) + hydrogen sulfide <-> 3 H(+) + 3 NADPH + HSO(3)(-)  (intracellular)

4. adenosine 3',5'-bisphosphate,sulfite:oxidized-thioredoxin oxidoreductase (3'-phosphoadenosine-5'-phosphosulfate -forming), EC 1.8.4.8
   H(+) + thioredoxin disulfide + adenosine 3',5'-bisphosphate + HSO(3)(-) <-> thioredoxin + 3'-phosphoadenosine-5'-phosphosulfate  (intracellular)
   Genes: MetaCyc_GHKV_3193_MONOMER

5. Succinyl-CoA:L-homoserine O-succinyltransferase, EC 2.3.1.46
   CoA + O-succinyl-L-homoserinate(1-) <-> L-homoserine zwitterion + succinyl-CoA(5-)  (intracellular)
   Genes: bpr_I1417

Genes: bpr_I1089, MetaCyc_GHKV_1112_MONOMER, bpr_I0888, MetaCyc_GHKV_910_MONOMER, bpr_I1417, MetaCyc_GHKV_3193_MONOMER

Subsystem: Sulfur metabolism